HBEC_with_HMPV_VBOF (MSBIDynamics/HMPV-Host-VBOF): Pyrimidine catabolism
Organism: Homo sapiens
7 reactions and 5 genes.
The model file names no subsystems; reactions are grouped by the subsystem or pathway that their identifiers have in BiGG, VMH, KEGG or MetaCyc, so a group may be only a fragment of its pathway.

- 2-Deoxy-D-ribose 1-phosphate + H2O -> Deoxyribose + Phosphate in the cytosol. 2-deoxy-D-ribose 1-phosphate phosphorylase, no gene assigned. MetaNetX MNXR94795.
- 5,6-dihydrouracil + H2O -> N-Carbamoyl-beta-alanine + H+ in the cytosol. Dihydropyrimidinase (5,6-dihydrouracil) (EC 3.5.2.2), encoded by DPYS or DPYSL2 or DPYSL3. Rhea 16121, 16122; KEGG R02269; MetaNetX MNXR97432.
- N-Carbamoyl-beta-alanine + H2O + 2 H+ -> Beta-Alanine + CO2 + Ammonium in the cytosol. B-ureidopropionase (EC 3.5.1.6), encoded by UPB1. Rhea 11185, 11187; KEGG R00905; MetaNetX MNXR96347.
- 5,6-Dihydrothymine + H2O -> 3-Ureidoisobutyrate + H+ in the cytosol. Dihydropyrimidinase (dihydrothymine) (EC 3.5.2.2), encoded by DPYS. Rhea 37335, 37336; MetaNetX MNXR97433.
- 3-Ureidoisobutyrate + H2O + 2 H+ -> D-3-Amino-isobutanoate + CO2 + Ammonium in the cytosol. Beta-ureidopropionase (D-3-amino-isobutanoate forming), encoded by UPB1. MetaNetX MNXR96346.
- 5,6-dihydrouracil + NADP+ <-> H+ + NADPH + Uracil in the cytosol. Dihydrouracil dehydrogenase (NADP) (EC 1.3.1.2), encoded by DPYD. Rhea 18094, 18095; KEGG R00978; MetaNetX MNXR97814.
- 5,6-Dihydrothymine + NADP+ <-> H+ + NADPH + Thymine in the cytosol. Dihydrothymin dehydrogenase (NADP) (EC 1.3.1.2), encoded by DPYD. MetaNetX MNXR97815.